Sphingolipid metabolism in Escherichia coli DEC9D
Subsystem of AGORA2 Escherichia coli DEC9D, a genome-scale metabolic model of Escherichia coli DEC9D, version 2.01. It holds 10 reactions and 6 genes.

reaction | equation | compartment | EC | gene rule | PMID
AGAGGCERH: N-Acetyl-D-galactosaminyl-(N-acetylneuraminyl)-D-galactosyl-D-glucosylceramide Hydrolase | N-Acetyl-D-galactosaminyl-1,4-beta-N-acetylneuraminyl-2,3-alpha-D- galactosyl-1,4-beta-D-glucosylceramide + H2O ⇌ N-acetylneuraminate + GA2 | cytosol | - | WP_000871517.1 | -
DGALGCH: (N-Acetylneuraminyl)-D-galactosyl-D-glucosylceramide hydrolase | beta-D-Galactosyl-1,4-beta-D-glucosylceramide + N-acetylneuraminate ⇌ alpha-N-acetylneuraminosyl-(2->3)-beta-D-galactosyl-(1->4)-beta-D-glucosylceramide(1-) + H2O | cytosol | - | WP_000871517.1 | -
BGBGCGH: beta-D-Galactosyl-1,4-beta-D-glucosylceramide galactohydrolase | beta-D-Galactosyl-1,4-beta-D-glucosylceramide + H2O ⇌ D-Galactose + D-glucosyl-N-acylsphingosine | cytosol | - | BD26_RS22595 | -
BGSLGCGH: beta-D-Galactosyl-1,4-beta-D-glucosylceramide galactohydrolase | beta-D-Galactosyl-1,4-beta-D-glucosylceramide + H2O ⇌ beta D-Galactose + D-glucosyl-N-acylsphingosine | cytosol | - | BD26_RS22595 | -
NEU21: Sialidase, Cytosol (Neu2) | N-acetylneuraminosyl-D-galactosyl-N-acetyl-D-galactosaminyl-(N-acetylneuraminosyl)-D-galactosyl-D-glucosylceramide dianion + H2O → N-acetylneuraminate + ganglioside GM1 | cytosol | - | WP_000871517.1 | -
SERPT: Serine C-Palmitoyltransferase | H+ + Palmitoyl-CoA (n-C16:0CoA) + L-serine → (2S)-1-hydroxy-3-oxooctadecan-2-aminium + CO2 + CoA | cytosol | 2.3.1.50 | WP_000184877.1 | -
r0788: S-Adenosyl-L-Methionine:Methylethanolamine Phosphate N-Methyltransferase | N-methylethanolaminium phosphate(1-) + S-Adenosyl-L-methionine ⇌ Phosphodimethylethanolamine + S-Adenosyl-L-homocysteine + 2 H+ | cytosol | 2.1.1.103 | WP_000139044.1 | -
r0789: S-Adenosyl-L-Methionine:Phosphodimethylethanolamine N-Methyltransferase | Phosphodimethylethanolamine + S-Adenosyl-L-methionine ⇌ S-Adenosyl-L-homocysteine + choline phosphate(1-) | cytosol | 2.1.1.103 | WP_000139044.1 | -
HMR_0795: Sphingomyelin Phosphodiesterase | H2O + sphingomyelin betaine → choline phosphate(1-) + N-acylsphingosine + H+ | cytosol | 3.1.4.12 | BD26_RS01215 | -
SMS: Sphingomyelin Synthase (Homo Sapiens) | N-acylsphingosine + Phosphatidylcholine → diglyceride + sphingomyelin betaine | cytosol | - | WP_000461631.1 | -

Genes: WP_000871517.1, BD26_RS22595, BD26_RS01215, WP_000184877.1, WP_000461631.1, WP_000139044.1